chorismate biosynthesis from 3-dehydroquinate in an organism or community that the file does not name
Subsystem of L_lactis_3A (DriesClose/Validation-PaRMMoSaHN), a genome-scale metabolic model of an organism or community that the file does not name. It holds 6 reactions and 5 genes.

reaction | equation | compartment | EC | gene rule | PMID
ATP:shikimate 3-phosphotransferase | ATP + Shikimate → H+ + ADP + 3-phosphoshikimate | cytosol | 2.7.1.71 | EABAIN_09515 | -
Phosphoenolpyruvate:3-phosphoshikimate 5-O-(1-carboxyvinyl)-transferase | Phosphoenolpyruvate + 3-phosphoshikimate ⇌ Phosphate + 5-O--1-Carboxyvinyl-3-phosphoshikimate | cytosol | 2.5.1.19 | EABAIN_09520 | -
5-O-(1-Carboxyvinyl)-3-phosphoshikimate phosphate-lyase (chorismate-forming) | 5-O--1-Carboxyvinyl-3-phosphoshikimate → Phosphate + Chorismate | cytosol | 4.2.3.5, 4.6.1.4 | EABAIN_09565 | -
Shikimate:NADP+ 3-oxidoreductase | NADP + Shikimate ⇌ H+ + NADPH + 3-Dehydroshikimate | cytosol | 1.1.1.25 | EABAIN_09590 | -
Shikimate:NADP+ 5-oxidoreductase | NADP + Shikimate ⇌ H+ + NADPH + 5-Dehydroshikimate | cytosol | 1.1.1.25 | EABAIN_09590 | -
3-Dehydroquinate hydro-lyase | 5-Dehydroquinate → H2O + 3-Dehydroshikimate | cytosol | 4.2.1.10 | EABAIN_08860 | -

Genes: EABAIN_09565, EABAIN_09515, EABAIN_09590, EABAIN_08860, EABAIN_09520